Phenylalanine metabolism in Rickettsia japonica YH
Subsystem of KBase model GCF_000283595.1, a genome-scale metabolic model of Rickettsia japonica YH. It holds 3 reactions and 1 gene.
The model file names no subsystems; reactions are grouped by the subsystem or pathway that their identifiers have in BiGG, VMH, KEGG or MetaCyc, so a group may be only a fragment of its pathway.

1. (S)-3-hydroxyacyl-CoA:NAD+ oxidoreductase, EC 1.1.1.157, 1.1.1.35
   NAD + 4 H+ + (3S)-3-Hydroxyadipyl-CoA ⇌ NADH + 3-Oxoadipyl-CoA  (cytosol)
   Genes: RJP_RS04335

2. L-phenylalanine ammonia-lyase (trans-cinnamate-forming), EC 4.3.1.24, 4.3.1.25, 4.3.1.5
   NH3 + (E)-Cinnamate → L-Phenylalanine  (cytosol)

3. rxn00970
   NADH + Acetate + 2 H+ + 4-Hydroxybenzoate → 2 H2O + NAD + 4-Coumarate  (cytosol)